Pathway: Carbon fixation pathways in prokaryotes - Curtobacterium sp. C1
KEGG pathway curz00720
Organism: Curtobacterium sp. C1 (Prokaryotes > Bacteria > Actinomycetota > Curtobacterium)
Genes are placed on KEGG's reference pathway by orthology. The organism may not use every step.
Only part of this genome's gene assignments is listed here.
Class: Metabolism > Energy metabolism

## Reactions
- Succinate <=> Fumarate. Quinone + Succinate <=> Hydroquinone + Fumarate (R02164, EC 1.3.5.1). Catalysed by succinate dehydrogenase flavoprotein subunit: sdhA (LQK89_10935); succinate dehydrogenase cytochrome b subunit: sdhC (LQK89_10925); succinate dehydrogenase membrane anchor subunit: sdhD (LQK89_10930).
- Succinate => Succinyl-CoA. ATP + Succinate + CoA <=> ADP + Orthophosphate + Succinyl-CoA (R00405, EC 6.2.1.5). Catalysed by succinyl-CoA synthetase alpha subunit: sucD (LQK89_15165); succinyl-CoA synthetase beta subunit: sucC (LQK89_15170).
- Isocitrate => cis-Aconitate. Isocitrate <=> cis-Aconitate + H2O (R01900, EC 4.2.1.3). Catalysed by aconitate hydratase A / 2-methylisocitrate dehydratase: LQK89_07530.
- cis-Aconitate => Citrate. Citrate <=> cis-Aconitate + H2O (R01325, EC 4.2.1.3). Catalysed by aconitate hydratase A / 2-methylisocitrate dehydratase: LQK89_07530.
- Acetyl-CoA <=> Acetyl phosphate. Acetyl-CoA + Orthophosphate <=> CoA + Acetyl phosphate (R00230, EC 2.3.1.8). Catalysed by phosphate acetyltransferase: pta (LQK89_11220).

## Modules complete in this genome
- Phosphate acetyltransferase-acetate kinase pathway, acetyl-CoA => acetate (M00579)
